Cardiolipin Biosynthesis CL(a-15:0/a-17:0/i-21:0/a-25:0) (PW432564)

Organism: Mus musculus
Category: Metabolic
Propagated by homology from PW372682

Description
Cardiolipin (CL) is an important component of the inner mitochondrial membrane where it constitutes about 20% of the total lipid composition. It is essential for the optimal function of numerous enzymes that are involved in mitochondrial energy metabolism (Wikipedia). Cardiolipin biosynthesis occurs mainly in the mitochondria, but there also exists an alternative synthesis route for CDP-diacylglycerol that takes place in the endoplasmic reticulum. This second route may supplement this pathway. All membrane-localized enzymes are coloured dark green in the image. First, dihydroxyacetone phosphate (or glycerone phosphate) from glycolysis is used by the cytosolic enzyme glycerol-3-phosphate dehydrogenase [NAD(+)] to synthesize sn-glycerol 3-phosphate. Second, the mitochondrial outer membrane enzyme glycerol-3-phosphate acyltransferase esterifies an acyl-group to the sn-1 position of sn-glycerol 3-phosphate to form 1-acyl-sn-glycerol 3-phosphate (lysophosphatidic acid or LPA). Third, the enzyme 1-acyl-sn-glycerol-3-phosphate acyltransferase converts LPA into phosphatidic acid (PA or 1,2-diacyl-sn-glycerol 3-phosphate) by esterifying an acyl-group to the sn-2 position of the glycerol backbone. PA is then transferred to the inner mitochondrial membrane to continue cardiolipin synthesis. Fourth, magnesium-dependent phosphatidate cytidylyltransferase catalyzes the conversion of PA into CDP-diacylglycerol. Fifth, CDP-diacylglycerol--glycerol-3-phosphate 3-phosphatidyltransferase synthesizes phosphatidylglycerophosphate (PGP). Sixth, phosphatidylglycerophosphatase and protein-tyrosine phosphatase dephosphorylates PGP to form phosphatidylglycerol (PG). Last, cardiolipin synthase catalyzes the synthesis of cardiolipin by transferring a phosphatidyl group from a second CDP-diacylglycerol to PG. It requires a divalent metal cation cofactor.